Glycolysis/gluconeogenesis in Streptococcus pneumoniae GA54354
Subsystem of AGORA2 Streptococcus pneumoniae GA54354, a genome-scale metabolic model of Streptococcus pneumoniae GA54354, version 2.01. It holds 30 reactions and 29 genes.

1. 6-phospho-beta-glucosidase (6PHBG), EC 3.2.1.86
   H2O + Salicin 6-phosphate => 2-(Hydroxymethyl)phenol + D-Glucose 6-phosphate  (cytosol)
   Genes: CN62_RS06710 or CN62_RS06000

2. alpha-D-Glucose 6-phosphate ketol-isomerase (G6PI), EC 5.3.1.9
   D-Glucose 6-phosphate <=> beta-D-glucose 6-phosphate  (cytosol)
   Genes: CN62_RS13020

3. beta-D-Glucose 6-phosphate ketol-isomerase (G6PI3), EC 5.3.1.9
   beta-D-glucose 6-phosphate <=> D-Fructose 6-phosphate  (cytosol)
   Genes: CN62_RS13020

4. Phosphofructokinase (PFK), EC 2.7.1.11
   ATP + D-Fructose 6-phosphate => ADP + D-Fructose 1,6-bisphosphate + H+  (cytosol)
   Genes: 1105115.3.902_22.peg

5. Fructose-Bisphosphate Aldolase (FBA), EC 4.1.2.13
   D-Fructose 1,6-bisphosphate <=> Dihydroxyacetone phosphate + Glyceraldehyde 3-phosphate  (cytosol)
   Genes: 1105115.3.602_5.peg

6. Triose-Phosphate Isomerase (TPI), EC 5.3.1.1
   Dihydroxyacetone phosphate <=> Glyceraldehyde 3-phosphate  (cytosol)
   Genes: 1105115.3.1525_45.peg

7. glyceraldehyde-3-phosphate dehydrogenase (NADP+) irreversible (D_GLY3PRi)
   Glyceraldehyde 3-phosphate + H2O + NADP+ => 3-Phospho-D-glycerate + 2 H+ + NADPH  (cytosol)
   Genes: CN62_RS08435

8. Phosphoglycerate Kinase (PGK), EC 2.7.2.3
   3-Phospho-D-glycerate + ATP <=> 3-Phospho-D-glyceroyl phosphate + ADP  (cytosol)
   Genes: 1105115.3.504_30.peg

9. Glyceraldehyde-3-Phosphate Dehydrogenase (GAPD), EC 1.2.1.12, 1.2.1.59
   Glyceraldehyde 3-phosphate + NAD+ + phosphate <=> 3-Phospho-D-glyceroyl phosphate + H+ + NADH  (cytosol)
   Genes: 1105115.3.1955_11.peg

10. D-Glyceraldehyde-3-phosphate:NADP+ oxidoreductase(phosphorylating) (GAPD_NADP), EC 1.2.1.13, 1.2.1.59
   Glyceraldehyde 3-phosphate + NADP+ + phosphate <=> 3-Phospho-D-glyceroyl phosphate + H+ + NADPH  (cytosol)
   Genes: 1105115.3.1100_12.peg

11. Phosphoglycerate Mutase (PGM), EC 5.4.2.1, 5.4.2.11, 5.4.2.12
   D-Glycerate 2-phosphate <=> 3-Phospho-D-glycerate  (cytosol)
   Genes: 1105115.3.1603_33.peg

12. Glucose-6-Phosphate Isomerase (PGI), EC 5.3.1.9
   D-Glucose 6-phosphate <=> D-Fructose 6-phosphate  (cytosol)
   Genes: 1105115.3.2028_27.peg

13. Phosphoglucomutase (PGMT), EC 5.4.2.2, 5.4.2.5, 5.4.2.8
   D-Glucose 1-phosphate <=> D-Glucose 6-phosphate  (cytosol)
   Genes: CN62_RS09985

14. Salicin 6 phosphate glucohydrolase (6PHBG2), EC 3.2.1.86
   H2O + Salicin 6-phosphate => 2-(Hydroxymethyl)phenol + beta-D-glucose 6-phosphate  (cytosol)
   Genes: CN62_RS06710 or CN62_RS06000

15. Arbutin 6-phosphate glucohydrolase (AB6PGH), EC 3.2.1.86
   Arbutin 6-phosphate + H2O => D-Glucose 6-phosphate + Hydroquinone  (cytosol)
   Genes: CN62_RS06710 or CN62_RS06000

16. Arbutin 6-phosphate glucohydrolase (AB6PGH2), EC 3.2.1.86
   Arbutin 6-phosphate + H2O => beta-D-glucose 6-phosphate + Hydroquinone  (cytosol)
   Genes: CN62_RS06000 or CN62_RS06710

17. Acetyl Coenzyme A Synthetase (ACS), EC 6.2.1.1
   Acetate + ATP + CoA => Acetyl-CoA + AMP + Diphosphate  (cytosol)

18. pyruvate dehydrogenase (dihydrolipoamide) reversible (PDHbr), EC 2.3.1.12
   S-Acetyldihydrolipoamide + CoA <=> Acetyl-CoA + dihydrolipoamide  (cytosol)
   Genes: CN62_RS08595

19. pyruvate dehydrogenase (dihydrolipoamide dehydrogenase) (PDHc), EC 1.8.1.4
   dihydrolipoamide + NAD+ => H+ + lipoamide + NADH  (cytosol)
   Genes: CN62_RS08590 or CN62_RS10440

20. alcohol dehydrogenase (ethanol) (ALCD2x), EC 1.1.1.1, 1.1.1.71
   Ethanol + NAD+ <=> Acetaldehyde + H+ + NADH  (cytosol)
   Genes: CN62_RS04815 or CN62_RS11650 or CN62_RS12640

21. 6-phospho-beta-glucosidase (BGLA1), EC 3.2.1.86
   6-Phospho-beta-D-glucosyl-(1,4)-D-glucose + H2O => D-Glucose 6-phosphate + D-glucose  (cytosol)
   Genes: CN62_RS06710 or CN62_RS06000

22. aldose 1-epimerase (glucose), reversible (GALM1r), EC 5.1.3.3
   beta D-glucose <=> D-glucose  (cytosol)
   Genes: CN62_RS03710

23. Hexokinase (D-Glucose:ATP) (HEX1), EC 2.7.1.1, 2.7.1.2
   ATP + D-glucose => ADP + D-Glucose 6-phosphate + H+  (cytosol)
   Genes: CN62_RS06380

24. Enolase (ENO), EC 4.2.1.11
   D-Glycerate 2-phosphate <=> H2O + Phosphoenolpyruvate  (cytosol)
   Genes: 1105115.3.1109_3.peg

25. Pyruvate Kinase (PYK), EC 2.7.1.40
   ADP + H+ + Phosphoenolpyruvate => ATP + Pyruvate  (cytosol)
   Genes: 1105115.3.903_36.peg

26. L-Lactate Dehydrogenase (LDH_L), EC 1.1.1.27
   L-lactate + NAD+ <=> H+ + NADH + Pyruvate  (cytosol)
   Genes: CN62_RS08840

27. fructose-1-phosphate kinase (FRUK), EC 2.7.1.56
   ATP + D-Fructose 1-phosphate => ADP + D-Fructose 1,6-bisphosphate + H+  (cytosol)
   Genes: CN62_RS08720 and CN62_RS07385

28. glucose-1-phosphate adenylyltransferase (GLGC), EC 2.7.7.27
   ATP + D-Glucose 1-phosphate + H+ => ADP alpha-D-glucoside(2-) + Diphosphate  (cytosol)
   Genes: CN62_RS08445 and CN62_RS08450

29. ATPD-glucose 6-phosphotransferase (HEXb), EC 2.7.1.1
   ATP + beta D-glucose => ADP + beta-D-glucose 6-phosphate + H+  (cytosol)
   Genes: CN62_RS06380

30. Phosphofructokinase (PFK_2), EC 2.7.1.11
   ATP + D-Tagatose 6-phosphate => ADP + H+ + D-Tagatose 1,6-biphosphate  (cytosol)
   Genes: (CN62_RS08720 and CN62_RS07385) or CN62_RS07490